L-tryptophan degradation VI (via tryptamine) in an organism or community that the file does not name
Subsystem of GCA_900637515.1 (dienerlab/2026_strain_course), a genome-scale metabolic model of an organism or community that the file does not name. It holds 18 reactions and 1 gene.

reaction | equation | compartment | EC | gene rule | PMID
Tryptamine:oxygen oxidoreductase(deaminating)(flavin-containing) | H2O + O2 + Tryptamine → H2O2 + NH3 + Indoleacetaldehyde | cytosol | 1.4.3.4 | LR134375_1_23 | -
Tyramine:oxygen oxidoreductase(deaminating)(flavin-containing) | H2O + O2 + Tyramine → H2O2 + NH3 + 4-Hydroxyphenylacetaldehyde | cytosol | 1.4.3.4 | LR134375_1_23 | -
Aminoacetone:oxygen oxidoreductase(deaminating)(flavin-containing) | H2O + O2 + Aminoacetone → H2O2 + NH3 + 2-Oxopropanal | cytosol | 1.4.3.4 | LR134375_1_23 | -
4-[(1R)-2-Amino-1-hydroxyethyl]-1,2-benzenediol:oxygen oxidoreductase(deaminating)(flavin-containing) | H2O + O2 + Arterenol → H2O2 + NH3 + 3,4-Dihydroxymandelaldehyde | cytosol | 1.4.3.4 | LR134375_1_23 | -
Phenethylamine:oxygen oxidoreductase (deaminating) | H2O + O2 + Phenethylamine → H2O2 + NH3 + alpha-Tolualdehyde | cytosol | 1.4.3.4 | LR134375_1_23 | -
5-Hydroxytryptamine:oxygen oxidoreductase(deaminating)(flavin-containing) | H2O + O2 + Serotonin → H2O2 + NH3 + 5-Hydroxyindoleacetaldehyde | cytosol | 1.4.3.4 | LR134375_1_23 | -
4-[(1R)-1-Hydroxy-2-(methylamino)ethyl]-1,2-benzenediol:oxygen oxidoreductase(deaminating)(flavin-containing) | H2O + O2 + L-Adrenaline → H2O2 + 3,4-Dihydroxymandelaldehyde + Methanamine | cytosol | 1.4.3.4 | LR134375_1_23 | -
N-Acetylputrescine:oxygen oxidoreductase(deaminating)(flavin-containing) | H2O + O2 + N-Acetylputrescine → H2O2 + NH3 + N4-Acetylaminobutanal | cytosol | 1.4.3.4 | LR134375_1_23 | -
4-(2-Aminoethyl)-1,2-benzenediol:oxygen oxidoreductase(deaminating)(flavin-containing) | H2O + O2 + Dopamine → H2O2 + NH3 + Protocatechuatealdehyde | cytosol | 1.4.3.4 | LR134375_1_23 | -
N-Methylhistamine:oxygen oxidoreductase (deaminating) (copper-containing) | H2O + O2 + 3-Methylhistamine → H2O2 + NH3 + Methylimidazoleacetaldehyde | cytosol | 1.4.3.4 | LR134375_1_23 | -
3-Methoxytyramine:oxygen oxidoreductase (deaminating) (copper-containing) | H2O + O2 + 3-Methoxytyramine → H2O2 + NH3 + 3-Methoxy-4-hydroxyphenylacetaldehyde | cytosol | 1.4.3.4 | LR134375_1_23 | -
L-Normetanephrine:oxygen oxidoreductase (deaminating) (copper-containing) | H2O + O2 + L-Normetanephrine → H2O2 + NH3 + 3-Methoxy-4-hydroxyphenylglycolaldehyde | cytosol | 1.4.3.4 | LR134375_1_23 | -
L-Metanephrine:oxygen oxidoreductase (deaminating) (flavin-containing) | H2O + O2 + L-Metanephrine → H2O2 + Methanamine + 3-Methoxy-4-hydroxyphenylglycolaldehyde | cytosol | 1.4.3.4 | LR134375_1_23 | -
3-Hydroxykynurenamine:oxygen oxidoreductase(deaminating)(flavin-containing) | O2 + 3-Hydroxykynurenamine → H2O2 + NH3 + Quinoline-4,8-diol | cytosol | 1.4.3.4 | LR134375_1_23 | -
5-Hydroxykynurenamine:oxygen oxidoreductase(deaminating)(flavin-containing) | O2 + 5-Hydroxykynurenamine → H2O2 + NH3 + Quinoline-4,6-diol | cytosol | 1.4.3.4 | LR134375_1_23 | -
didemethylcitalopram:oxygen oxidoreductase(deaminating)(flavin-containing) | H2O + O2 + Didemethylcitalopram → H2O2 + NH3 + Citalopram aldehyde | cytosol | 1.4.3.4 | LR134375_1_23 | -
Citalopram:oxygen oxidoreductase(deaminating)(flavin-containing) | H2O + O2 + Citalopram → H2O2 + Citalopram aldehyde + (CH3)2NH | cytosol | 1.4.3.4 | LR134375_1_23 | -
Demethylcitalopram:oxygen oxidoreductase(deaminating)(flavin-containing) | H2O + O2 + Demethylcitalopram → H2O2 + Methanamine + Citalopram aldehyde | cytosol | 1.4.3.4 | LR134375_1_23 | -